Reactions with no subsystem in an organism or community that the file does not name (part 111 of 113)
Subsystem of modelKMX_galactosidase (edkerk/pcSecYeastSpecies), a genome-scale metabolic model of an organism or community that the file does not name. It holds 17129 reactions and 738 genes.

- 137 ATP + 274 H2O + 137 GTP + Val-tRNA(Val) + Ile-tRNA(Ile) + 3 Leu-tRNA(Leu) + 3 Met-tRNA(Met) + 5 His-tRNA(His) + 2 Tyr-tRNA(Tyr) + 11 Ala-tRNA(Ala) + 4 Asn-tRNA(Asn) + Gln-tRNA(Gln) + 3 Gly-tRNA(Gly) + 15 Lys-tRNA(Lys) + 3 Phe-tRNA(Phe) + 2 Pro-tRNA(Pro) + 2 Ser-tRNA(Ser) + 4 Thr-tRNA(Thr) + Asp-tRNA(Asp) + 4 s_0428 + 3 s_0748 -> 274 H+ + 137 ADP + 274 phosphate + 137 GDP + tRNA(Val), cytoplasmic + tRNA(Ile), cytoplasmic + 3 tRNA(Leu), cytoplasmic + 3 tRNA(Met), cytoplasmic + 5 tRNA(His), cytoplasmic + 2 tRNA(Tyr), cytoplasmic + 11 tRNA(Ala), cytoplasmic + 4 tRNA(Asn), cytoplasmic + tRNA(Gln), cytoplasmic + 3 tRNA(Gly), cytoplasmic + 15 tRNA(Lys), cytoplasmic + 3 tRNA(Phe), cytoplasmic + 2 tRNA(Pro), cytoplasmic + 2 tRNA(Ser), cytoplasmic + 4 tRNA(Thr), cytoplasmic + tRNA(Asp), cytoplasmic + 4 s_1583 + 3 s_1591 + KLMA 50474 peptide in the cytoplasm. r_KLMA_50474_peptide_translation, no gene assigned.
- 1875 ATP + 3750 H2O + 1875 GTP + 75 Val-tRNA(Val) + 55 Ile-tRNA(Ile) + 97 Leu-tRNA(Leu) + 19 Trp-tRNA(Trp) + 19 Met-tRNA(Met) + 13 Cys-tRNA(Cys) + 20 His-tRNA(His) + 17 Tyr-tRNA(Tyr) + 47 Ala-tRNA(Ala) + 38 Asn-tRNA(Asn) + 34 Gln-tRNA(Gln) + 55 Gly-tRNA(Gly) + 85 Lys-tRNA(Lys) + 38 Phe-tRNA(Phe) + 20 Pro-tRNA(Pro) + 78 Ser-tRNA(Ser) + 56 Thr-tRNA(Thr) + 67 Asp-tRNA(Asp) + 36 s_0428 + 68 s_0748 -> 3750 H+ + 1875 ADP + 3750 phosphate + 1875 GDP + 75 tRNA(Val), cytoplasmic + 55 tRNA(Ile), cytoplasmic + 97 tRNA(Leu), cytoplasmic + 19 tRNA(Trp), cytoplasmic + 19 tRNA(Met), cytoplasmic + 13 tRNA(Cys), cytoplasmic + 20 tRNA(His), cytoplasmic + 17 tRNA(Tyr), cytoplasmic + 47 tRNA(Ala), cytoplasmic + 38 tRNA(Asn), cytoplasmic + 34 tRNA(Gln), cytoplasmic + 55 tRNA(Gly), cytoplasmic + 85 tRNA(Lys), cytoplasmic + 38 tRNA(Phe), cytoplasmic + 20 tRNA(Pro), cytoplasmic + 78 tRNA(Ser), cytoplasmic + 56 tRNA(Thr), cytoplasmic + 67 tRNA(Asp), cytoplasmic + 36 s_1583 + 68 s_1591 + KLMA 50487 peptide in the cytoplasm. r_KLMA_50487_peptide_translation, no gene assigned.
- 305 ATP + 610 H2O + 305 GTP + 9 Val-tRNA(Val) + 9 Ile-tRNA(Ile) + 14 Leu-tRNA(Leu) + 2 Met-tRNA(Met) + 4 Cys-tRNA(Cys) + 5 His-tRNA(His) + 5 Tyr-tRNA(Tyr) + 5 Ala-tRNA(Ala) + 5 Asn-tRNA(Asn) + 7 Gln-tRNA(Gln) + 13 Gly-tRNA(Gly) + 25 Lys-tRNA(Lys) + 4 Phe-tRNA(Phe) + 4 Pro-tRNA(Pro) + 7 Ser-tRNA(Ser) + 12 Thr-tRNA(Thr) + 8 Asp-tRNA(Asp) + 7 s_0428 + 7 s_0748 -> 610 H+ + 305 ADP + 610 phosphate + 305 GDP + 9 tRNA(Val), cytoplasmic + 9 tRNA(Ile), cytoplasmic + 14 tRNA(Leu), cytoplasmic + 2 tRNA(Met), cytoplasmic + 4 tRNA(Cys), cytoplasmic + 5 tRNA(His), cytoplasmic + 5 tRNA(Tyr), cytoplasmic + 5 tRNA(Ala), cytoplasmic + 5 tRNA(Asn), cytoplasmic + 7 tRNA(Gln), cytoplasmic + 13 tRNA(Gly), cytoplasmic + 25 tRNA(Lys), cytoplasmic + 4 tRNA(Phe), cytoplasmic + 4 tRNA(Pro), cytoplasmic + 7 tRNA(Ser), cytoplasmic + 12 tRNA(Thr), cytoplasmic + 8 tRNA(Asp), cytoplasmic + 7 s_1583 + 7 s_1591 + KLMA 50559 peptide in the cytoplasm. r_KLMA_50559_peptide_translation, no gene assigned.
- 1521 ATP + 3042 H2O + 1521 GTP + 32 Val-tRNA(Val) + 44 Ile-tRNA(Ile) + 57 Leu-tRNA(Leu) + 2 Trp-tRNA(Trp) + 17 Met-tRNA(Met) + 6 Cys-tRNA(Cys) + 16 His-tRNA(His) + 26 Tyr-tRNA(Tyr) + 23 Ala-tRNA(Ala) + 55 Asn-tRNA(Asn) + 32 Gln-tRNA(Gln) + 42 Gly-tRNA(Gly) + 75 Lys-tRNA(Lys) + 28 Phe-tRNA(Phe) + 26 Pro-tRNA(Pro) + 66 Ser-tRNA(Ser) + 42 Thr-tRNA(Thr) + 61 Asp-tRNA(Asp) + 37 s_0428 + 73 s_0748 -> 3042 H+ + 1521 ADP + 3042 phosphate + 1521 GDP + 32 tRNA(Val), cytoplasmic + 44 tRNA(Ile), cytoplasmic + 57 tRNA(Leu), cytoplasmic + 2 tRNA(Trp), cytoplasmic + 17 tRNA(Met), cytoplasmic + 6 tRNA(Cys), cytoplasmic + 16 tRNA(His), cytoplasmic + 26 tRNA(Tyr), cytoplasmic + 23 tRNA(Ala), cytoplasmic + 55 tRNA(Asn), cytoplasmic + 32 tRNA(Gln), cytoplasmic + 42 tRNA(Gly), cytoplasmic + 75 tRNA(Lys), cytoplasmic + 28 tRNA(Phe), cytoplasmic + 26 tRNA(Pro), cytoplasmic + 66 tRNA(Ser), cytoplasmic + 42 tRNA(Thr), cytoplasmic + 61 tRNA(Asp), cytoplasmic + 37 s_1583 + 73 s_1591 + KLMA 50616 peptide in the cytoplasm. r_KLMA_50616_peptide_translation, no gene assigned.
- 1231 ATP + 2462 H2O + 1231 GTP + 17 Val-tRNA(Val) + 29 Ile-tRNA(Ile) + 44 Leu-tRNA(Leu) + 5 Trp-tRNA(Trp) + 15 Met-tRNA(Met) + 7 Cys-tRNA(Cys) + 10 His-tRNA(His) + 26 Tyr-tRNA(Tyr) + 36 Ala-tRNA(Ala) + 48 Asn-tRNA(Asn) + 19 Gln-tRNA(Gln) + 17 Gly-tRNA(Gly) + 76 Lys-tRNA(Lys) + 25 Phe-tRNA(Phe) + 6 Pro-tRNA(Pro) + 58 Ser-tRNA(Ser) + 31 Thr-tRNA(Thr) + 59 Asp-tRNA(Asp) + 28 s_0428 + 59 s_0748 -> 2462 H+ + 1231 ADP + 2462 phosphate + 1231 GDP + 17 tRNA(Val), cytoplasmic + 29 tRNA(Ile), cytoplasmic + 44 tRNA(Leu), cytoplasmic + 5 tRNA(Trp), cytoplasmic + 15 tRNA(Met), cytoplasmic + 7 tRNA(Cys), cytoplasmic + 10 tRNA(His), cytoplasmic + 26 tRNA(Tyr), cytoplasmic + 36 tRNA(Ala), cytoplasmic + 48 tRNA(Asn), cytoplasmic + 19 tRNA(Gln), cytoplasmic + 17 tRNA(Gly), cytoplasmic + 76 tRNA(Lys), cytoplasmic + 25 tRNA(Phe), cytoplasmic + 6 tRNA(Pro), cytoplasmic + 58 tRNA(Ser), cytoplasmic + 31 tRNA(Thr), cytoplasmic + 59 tRNA(Asp), cytoplasmic + 28 s_1583 + 59 s_1591 + KLMA 50618 peptide in the cytoplasm. r_KLMA_50618_peptide_translation, no gene assigned.
- 1813 ATP + 3626 H2O + 1813 GTP + 36 Val-tRNA(Val) + 68 Ile-tRNA(Ile) + 110 Leu-tRNA(Leu) + 7 Trp-tRNA(Trp) + 30 Met-tRNA(Met) + 6 Cys-tRNA(Cys) + 20 His-tRNA(His) + 40 Tyr-tRNA(Tyr) + 33 Ala-tRNA(Ala) + 62 Asn-tRNA(Asn) + 26 Gln-tRNA(Gln) + 33 Gly-tRNA(Gly) + 59 Lys-tRNA(Lys) + 64 Phe-tRNA(Phe) + 29 Pro-tRNA(Pro) + 66 Ser-tRNA(Ser) + 45 Thr-tRNA(Thr) + 55 Asp-tRNA(Asp) + 50 s_0428 + 67 s_0748 -> 3626 H+ + 1813 ADP + 3626 phosphate + 1813 GDP + 36 tRNA(Val), cytoplasmic + 68 tRNA(Ile), cytoplasmic + 110 tRNA(Leu), cytoplasmic + 7 tRNA(Trp), cytoplasmic + 30 tRNA(Met), cytoplasmic + 6 tRNA(Cys), cytoplasmic + 20 tRNA(His), cytoplasmic + 40 tRNA(Tyr), cytoplasmic + 33 tRNA(Ala), cytoplasmic + 62 tRNA(Asn), cytoplasmic + 26 tRNA(Gln), cytoplasmic + 33 tRNA(Gly), cytoplasmic + 59 tRNA(Lys), cytoplasmic + 64 tRNA(Phe), cytoplasmic + 29 tRNA(Pro), cytoplasmic + 66 tRNA(Ser), cytoplasmic + 45 tRNA(Thr), cytoplasmic + 55 tRNA(Asp), cytoplasmic + 50 s_1583 + 67 s_1591 + KLMA 60008 peptide in the cytoplasm. r_KLMA_60008_peptide_translation, no gene assigned.
- 325 ATP + 650 H2O + 325 GTP + 7 Val-tRNA(Val) + 7 Ile-tRNA(Ile) + 19 Leu-tRNA(Leu) + 5 Met-tRNA(Met) + 3 His-tRNA(His) + 3 Tyr-tRNA(Tyr) + 9 Ala-tRNA(Ala) + 6 Asn-tRNA(Asn) + 13 Gln-tRNA(Gln) + 12 Gly-tRNA(Gly) + 21 Lys-tRNA(Lys) + Phe-tRNA(Phe) + 5 Pro-tRNA(Pro) + 15 Ser-tRNA(Ser) + 9 Thr-tRNA(Thr) + 5 Asp-tRNA(Asp) + 11 s_0428 + 11 s_0748 -> 650 H+ + 325 ADP + 650 phosphate + 325 GDP + 7 tRNA(Val), cytoplasmic + 7 tRNA(Ile), cytoplasmic + 19 tRNA(Leu), cytoplasmic + 5 tRNA(Met), cytoplasmic + 3 tRNA(His), cytoplasmic + 3 tRNA(Tyr), cytoplasmic + 9 tRNA(Ala), cytoplasmic + 6 tRNA(Asn), cytoplasmic + 13 tRNA(Gln), cytoplasmic + 12 tRNA(Gly), cytoplasmic + 21 tRNA(Lys), cytoplasmic + tRNA(Phe), cytoplasmic + 5 tRNA(Pro), cytoplasmic + 15 tRNA(Ser), cytoplasmic + 9 tRNA(Thr), cytoplasmic + 5 tRNA(Asp), cytoplasmic + 11 s_1583 + 11 s_1591 + KLMA 60025 peptide in the cytoplasm. r_KLMA_60025_peptide_translation, no gene assigned.
- 369 ATP + 738 H2O + 369 GTP + 14 Val-tRNA(Val) + 9 Ile-tRNA(Ile) + 20 Leu-tRNA(Leu) + 2 Trp-tRNA(Trp) + 6 Met-tRNA(Met) + 2 Cys-tRNA(Cys) + 9 His-tRNA(His) + 9 Tyr-tRNA(Tyr) + 8 Ala-tRNA(Ala) + 6 Asn-tRNA(Asn) + 10 Gln-tRNA(Gln) + 5 Gly-tRNA(Gly) + 18 Lys-tRNA(Lys) + 5 Phe-tRNA(Phe) + 5 Pro-tRNA(Pro) + 8 Ser-tRNA(Ser) + 11 Thr-tRNA(Thr) + 14 Asp-tRNA(Asp) + 15 s_0428 + 8 s_0748 -> 738 H+ + 369 ADP + 738 phosphate + 369 GDP + 14 tRNA(Val), cytoplasmic + 9 tRNA(Ile), cytoplasmic + 20 tRNA(Leu), cytoplasmic + 2 tRNA(Trp), cytoplasmic + 6 tRNA(Met), cytoplasmic + 2 tRNA(Cys), cytoplasmic + 9 tRNA(His), cytoplasmic + 9 tRNA(Tyr), cytoplasmic + 8 tRNA(Ala), cytoplasmic + 6 tRNA(Asn), cytoplasmic + 10 tRNA(Gln), cytoplasmic + 5 tRNA(Gly), cytoplasmic + 18 tRNA(Lys), cytoplasmic + 5 tRNA(Phe), cytoplasmic + 5 tRNA(Pro), cytoplasmic + 8 tRNA(Ser), cytoplasmic + 11 tRNA(Thr), cytoplasmic + 14 tRNA(Asp), cytoplasmic + 15 s_1583 + 8 s_1591 + KLMA 60062 peptide in the cytoplasm. r_KLMA_60062_peptide_translation, no gene assigned.
- 511 ATP + 1022 H2O + 511 GTP + 20 Val-tRNA(Val) + 17 Ile-tRNA(Ile) + 18 Leu-tRNA(Leu) + 5 Trp-tRNA(Trp) + 3 Met-tRNA(Met) + Cys-tRNA(Cys) + 4 His-tRNA(His) + 10 Tyr-tRNA(Tyr) + 32 Ala-tRNA(Ala) + 10 Asn-tRNA(Asn) + 12 Gln-tRNA(Gln) + 12 Gly-tRNA(Gly) + 8 Lys-tRNA(Lys) + 5 Phe-tRNA(Phe) + 16 Pro-tRNA(Pro) + 14 Ser-tRNA(Ser) + 15 Thr-tRNA(Thr) + 12 Asp-tRNA(Asp) + 15 s_0428 + 26 s_0748 -> 1022 H+ + 511 ADP + 1022 phosphate + 511 GDP + 20 tRNA(Val), cytoplasmic + 17 tRNA(Ile), cytoplasmic + 18 tRNA(Leu), cytoplasmic + 5 tRNA(Trp), cytoplasmic + 3 tRNA(Met), cytoplasmic + tRNA(Cys), cytoplasmic + 4 tRNA(His), cytoplasmic + 10 tRNA(Tyr), cytoplasmic + 32 tRNA(Ala), cytoplasmic + 10 tRNA(Asn), cytoplasmic + 12 tRNA(Gln), cytoplasmic + 12 tRNA(Gly), cytoplasmic + 8 tRNA(Lys), cytoplasmic + 5 tRNA(Phe), cytoplasmic + 16 tRNA(Pro), cytoplasmic + 14 tRNA(Ser), cytoplasmic + 15 tRNA(Thr), cytoplasmic + 12 tRNA(Asp), cytoplasmic + 15 s_1583 + 26 s_1591 + KLMA 60069 peptide in the cytoplasm. r_KLMA_60069_peptide_translation, no gene assigned.
- 4995 ATP + 9990 H2O + 4995 GTP + 150 Val-tRNA(Val) + 175 Ile-tRNA(Ile) + 323 Leu-tRNA(Leu) + 19 Trp-tRNA(Trp) + 51 Met-tRNA(Met) + 27 Cys-tRNA(Cys) + 47 His-tRNA(His) + 96 Tyr-tRNA(Tyr) + 126 Ala-tRNA(Ala) + 136 Asn-tRNA(Asn) + 96 Gln-tRNA(Gln) + 74 Gly-tRNA(Gly) + 174 Lys-tRNA(Lys) + 124 Phe-tRNA(Phe) + 76 Pro-tRNA(Pro) + 229 Ser-tRNA(Ser) + 126 Thr-tRNA(Thr) + 148 Asp-tRNA(Asp) + 125 s_0428 + 175 s_0748 -> 9990 H+ + 4995 ADP + 9990 phosphate + 4995 GDP + 150 tRNA(Val), cytoplasmic + 175 tRNA(Ile), cytoplasmic + 323 tRNA(Leu), cytoplasmic + 19 tRNA(Trp), cytoplasmic + 51 tRNA(Met), cytoplasmic + 27 tRNA(Cys), cytoplasmic + 47 tRNA(His), cytoplasmic + 96 tRNA(Tyr), cytoplasmic + 126 tRNA(Ala), cytoplasmic + 136 tRNA(Asn), cytoplasmic + 96 tRNA(Gln), cytoplasmic + 74 tRNA(Gly), cytoplasmic + 174 tRNA(Lys), cytoplasmic + 124 tRNA(Phe), cytoplasmic + 76 tRNA(Pro), cytoplasmic + 229 tRNA(Ser), cytoplasmic + 126 tRNA(Thr), cytoplasmic + 148 tRNA(Asp), cytoplasmic + 125 s_1583 + 175 s_1591 + KLMA 60122 peptide in the cytoplasm. r_KLMA_60122_peptide_translation, no gene assigned.
- 587 ATP + 1174 H2O + 587 GTP + 13 Val-tRNA(Val) + 18 Ile-tRNA(Ile) + 28 Leu-tRNA(Leu) + 2 Trp-tRNA(Trp) + 8 Met-tRNA(Met) + 2 Cys-tRNA(Cys) + 9 His-tRNA(His) + 10 Tyr-tRNA(Tyr) + 15 Ala-tRNA(Ala) + 19 Asn-tRNA(Asn) + 12 Gln-tRNA(Gln) + 13 Gly-tRNA(Gly) + 27 Lys-tRNA(Lys) + 14 Phe-tRNA(Phe) + 15 Pro-tRNA(Pro) + 19 Ser-tRNA(Ser) + 13 Thr-tRNA(Thr) + 15 Asp-tRNA(Asp) + 19 s_0428 + 22 s_0748 -> 1174 H+ + 587 ADP + 1174 phosphate + 587 GDP + 13 tRNA(Val), cytoplasmic + 18 tRNA(Ile), cytoplasmic + 28 tRNA(Leu), cytoplasmic + 2 tRNA(Trp), cytoplasmic + 8 tRNA(Met), cytoplasmic + 2 tRNA(Cys), cytoplasmic + 9 tRNA(His), cytoplasmic + 10 tRNA(Tyr), cytoplasmic + 15 tRNA(Ala), cytoplasmic + 19 tRNA(Asn), cytoplasmic + 12 tRNA(Gln), cytoplasmic + 13 tRNA(Gly), cytoplasmic + 27 tRNA(Lys), cytoplasmic + 14 tRNA(Phe), cytoplasmic + 15 tRNA(Pro), cytoplasmic + 19 tRNA(Ser), cytoplasmic + 13 tRNA(Thr), cytoplasmic + 15 tRNA(Asp), cytoplasmic + 19 s_1583 + 22 s_1591 + KLMA 60136 peptide in the cytoplasm. r_KLMA_60136_peptide_translation, no gene assigned.
- 715 ATP + 1430 H2O + 715 GTP + 19 Val-tRNA(Val) + 26 Ile-tRNA(Ile) + 24 Leu-tRNA(Leu) + 4 Trp-tRNA(Trp) + 12 Met-tRNA(Met) + 9 Cys-tRNA(Cys) + 12 His-tRNA(His) + 14 Tyr-tRNA(Tyr) + 22 Ala-tRNA(Ala) + 15 Asn-tRNA(Asn) + 16 Gln-tRNA(Gln) + 17 Gly-tRNA(Gly) + 33 Lys-tRNA(Lys) + 16 Phe-tRNA(Phe) + 17 Pro-tRNA(Pro) + 24 Ser-tRNA(Ser) + 13 Thr-tRNA(Thr) + 16 Asp-tRNA(Asp) + 17 s_0428 + 31 s_0748 -> 1430 H+ + 715 ADP + 1430 phosphate + 715 GDP + 19 tRNA(Val), cytoplasmic + 26 tRNA(Ile), cytoplasmic + 24 tRNA(Leu), cytoplasmic + 4 tRNA(Trp), cytoplasmic + 12 tRNA(Met), cytoplasmic + 9 tRNA(Cys), cytoplasmic + 12 tRNA(His), cytoplasmic + 14 tRNA(Tyr), cytoplasmic + 22 tRNA(Ala), cytoplasmic + 15 tRNA(Asn), cytoplasmic + 16 tRNA(Gln), cytoplasmic + 17 tRNA(Gly), cytoplasmic + 33 tRNA(Lys), cytoplasmic + 16 tRNA(Phe), cytoplasmic + 17 tRNA(Pro), cytoplasmic + 24 tRNA(Ser), cytoplasmic + 13 tRNA(Thr), cytoplasmic + 16 tRNA(Asp), cytoplasmic + 17 s_1583 + 31 s_1591 + KLMA 60146 peptide in the cytoplasm. r_KLMA_60146_peptide_translation, no gene assigned.
- 3379 ATP + 6758 H2O + 3379 GTP + 111 Val-tRNA(Val) + 131 Ile-tRNA(Ile) + 227 Leu-tRNA(Leu) + 25 Trp-tRNA(Trp) + 36 Met-tRNA(Met) + 21 Cys-tRNA(Cys) + 31 His-tRNA(His) + 61 Tyr-tRNA(Tyr) + 82 Ala-tRNA(Ala) + 121 Asn-tRNA(Asn) + 65 Gln-tRNA(Gln) + 45 Gly-tRNA(Gly) + 126 Lys-tRNA(Lys) + 84 Phe-tRNA(Phe) + 42 Pro-tRNA(Pro) + 153 Ser-tRNA(Ser) + 98 Thr-tRNA(Thr) + 86 Asp-tRNA(Asp) + 45 s_0428 + 99 s_0748 -> 6758 H+ + 3379 ADP + 6758 phosphate + 3379 GDP + 111 tRNA(Val), cytoplasmic + 131 tRNA(Ile), cytoplasmic + 227 tRNA(Leu), cytoplasmic + 25 tRNA(Trp), cytoplasmic + 36 tRNA(Met), cytoplasmic + 21 tRNA(Cys), cytoplasmic + 31 tRNA(His), cytoplasmic + 61 tRNA(Tyr), cytoplasmic + 82 tRNA(Ala), cytoplasmic + 121 tRNA(Asn), cytoplasmic + 65 tRNA(Gln), cytoplasmic + 45 tRNA(Gly), cytoplasmic + 126 tRNA(Lys), cytoplasmic + 84 tRNA(Phe), cytoplasmic + 42 tRNA(Pro), cytoplasmic + 153 tRNA(Ser), cytoplasmic + 98 tRNA(Thr), cytoplasmic + 86 tRNA(Asp), cytoplasmic + 45 s_1583 + 99 s_1591 + KLMA 60153 peptide in the cytoplasm. r_KLMA_60153_peptide_translation, no gene assigned.
- 881 ATP + 1762 H2O + 881 GTP + 22 Val-tRNA(Val) + 12 Ile-tRNA(Ile) + 31 Leu-tRNA(Leu) + 3 Trp-tRNA(Trp) + 7 Met-tRNA(Met) + 4 His-tRNA(His) + 3 Tyr-tRNA(Tyr) + 35 Ala-tRNA(Ala) + 10 Asn-tRNA(Asn) + 23 Gln-tRNA(Gln) + 21 Gly-tRNA(Gly) + 77 Lys-tRNA(Lys) + 6 Phe-tRNA(Phe) + 12 Pro-tRNA(Pro) + 42 Ser-tRNA(Ser) + 10 Thr-tRNA(Thr) + 29 Asp-tRNA(Asp) + 28 s_0428 + 65 s_0748 -> 1762 H+ + 881 ADP + 1762 phosphate + 881 GDP + 22 tRNA(Val), cytoplasmic + 12 tRNA(Ile), cytoplasmic + 31 tRNA(Leu), cytoplasmic + 3 tRNA(Trp), cytoplasmic + 7 tRNA(Met), cytoplasmic + 4 tRNA(His), cytoplasmic + 3 tRNA(Tyr), cytoplasmic + 35 tRNA(Ala), cytoplasmic + 10 tRNA(Asn), cytoplasmic + 23 tRNA(Gln), cytoplasmic + 21 tRNA(Gly), cytoplasmic + 77 tRNA(Lys), cytoplasmic + 6 tRNA(Phe), cytoplasmic + 12 tRNA(Pro), cytoplasmic + 42 tRNA(Ser), cytoplasmic + 10 tRNA(Thr), cytoplasmic + 29 tRNA(Asp), cytoplasmic + 28 s_1583 + 65 s_1591 + KLMA 60172 peptide in the cytoplasm. r_KLMA_60172_peptide_translation, no gene assigned.
- 1475 ATP + 2950 H2O + 1475 GTP + 71 Val-tRNA(Val) + 32 Ile-tRNA(Ile) + 78 Leu-tRNA(Leu) + 5 Trp-tRNA(Trp) + 14 Met-tRNA(Met) + 11 Cys-tRNA(Cys) + 10 His-tRNA(His) + 18 Tyr-tRNA(Tyr) + 63 Ala-tRNA(Ala) + 17 Asn-tRNA(Asn) + 31 Gln-tRNA(Gln) + 52 Gly-tRNA(Gly) + 46 Lys-tRNA(Lys) + 24 Phe-tRNA(Phe) + 28 Pro-tRNA(Pro) + 48 Ser-tRNA(Ser) + 36 Thr-tRNA(Thr) + 39 Asp-tRNA(Asp) + 60 s_0428 + 54 s_0748 -> 2950 H+ + 1475 ADP + 2950 phosphate + 1475 GDP + 71 tRNA(Val), cytoplasmic + 32 tRNA(Ile), cytoplasmic + 78 tRNA(Leu), cytoplasmic + 5 tRNA(Trp), cytoplasmic + 14 tRNA(Met), cytoplasmic + 11 tRNA(Cys), cytoplasmic + 10 tRNA(His), cytoplasmic + 18 tRNA(Tyr), cytoplasmic + 63 tRNA(Ala), cytoplasmic + 17 tRNA(Asn), cytoplasmic + 31 tRNA(Gln), cytoplasmic + 52 tRNA(Gly), cytoplasmic + 46 tRNA(Lys), cytoplasmic + 24 tRNA(Phe), cytoplasmic + 28 tRNA(Pro), cytoplasmic + 48 tRNA(Ser), cytoplasmic + 36 tRNA(Thr), cytoplasmic + 39 tRNA(Asp), cytoplasmic + 60 s_1583 + 54 s_1591 + KLMA 60179 peptide in the cytoplasm. r_KLMA_60179_peptide_translation, no gene assigned.
- 657 ATP + 1314 H2O + 657 GTP + 15 Val-tRNA(Val) + 20 Ile-tRNA(Ile) + 35 Leu-tRNA(Leu) + 8 Trp-tRNA(Trp) + 6 Met-tRNA(Met) + 6 Cys-tRNA(Cys) + 16 His-tRNA(His) + 10 Tyr-tRNA(Tyr) + 17 Ala-tRNA(Ala) + 9 Asn-tRNA(Asn) + 18 Gln-tRNA(Gln) + 10 Gly-tRNA(Gly) + 35 Lys-tRNA(Lys) + 14 Phe-tRNA(Phe) + 11 Pro-tRNA(Pro) + 15 Ser-tRNA(Ser) + 14 Thr-tRNA(Thr) + 27 Asp-tRNA(Asp) + 15 s_0428 + 27 s_0748 -> 1314 H+ + 657 ADP + 1314 phosphate + 657 GDP + 15 tRNA(Val), cytoplasmic + 20 tRNA(Ile), cytoplasmic + 35 tRNA(Leu), cytoplasmic + 8 tRNA(Trp), cytoplasmic + 6 tRNA(Met), cytoplasmic + 6 tRNA(Cys), cytoplasmic + 16 tRNA(His), cytoplasmic + 10 tRNA(Tyr), cytoplasmic + 17 tRNA(Ala), cytoplasmic + 9 tRNA(Asn), cytoplasmic + 18 tRNA(Gln), cytoplasmic + 10 tRNA(Gly), cytoplasmic + 35 tRNA(Lys), cytoplasmic + 14 tRNA(Phe), cytoplasmic + 11 tRNA(Pro), cytoplasmic + 15 tRNA(Ser), cytoplasmic + 14 tRNA(Thr), cytoplasmic + 27 tRNA(Asp), cytoplasmic + 15 s_1583 + 27 s_1591 + KLMA 60197 peptide in the cytoplasm. r_KLMA_60197_peptide_translation, no gene assigned.
- 473 ATP + 946 H2O + 473 GTP + 13 Val-tRNA(Val) + 11 Ile-tRNA(Ile) + 14 Leu-tRNA(Leu) + 6 Met-tRNA(Met) + 5 His-tRNA(His) + 6 Tyr-tRNA(Tyr) + 17 Ala-tRNA(Ala) + 8 Asn-tRNA(Asn) + 10 Gln-tRNA(Gln) + 13 Gly-tRNA(Gly) + 36 Lys-tRNA(Lys) + 9 Phe-tRNA(Phe) + 5 Pro-tRNA(Pro) + 26 Ser-tRNA(Ser) + 7 Thr-tRNA(Thr) + 17 Asp-tRNA(Asp) + 9 s_0428 + 24 s_0748 -> 946 H+ + 473 ADP + 946 phosphate + 473 GDP + 13 tRNA(Val), cytoplasmic + 11 tRNA(Ile), cytoplasmic + 14 tRNA(Leu), cytoplasmic + 6 tRNA(Met), cytoplasmic + 5 tRNA(His), cytoplasmic + 6 tRNA(Tyr), cytoplasmic + 17 tRNA(Ala), cytoplasmic + 8 tRNA(Asn), cytoplasmic + 10 tRNA(Gln), cytoplasmic + 13 tRNA(Gly), cytoplasmic + 36 tRNA(Lys), cytoplasmic + 9 tRNA(Phe), cytoplasmic + 5 tRNA(Pro), cytoplasmic + 26 tRNA(Ser), cytoplasmic + 7 tRNA(Thr), cytoplasmic + 17 tRNA(Asp), cytoplasmic + 9 s_1583 + 24 s_1591 + KLMA 60232 peptide in the cytoplasm. r_KLMA_60232_peptide_translation, no gene assigned.
- 1091 ATP + 2182 H2O + 1091 GTP + 30 Val-tRNA(Val) + 36 Ile-tRNA(Ile) + 33 Leu-tRNA(Leu) + 7 Trp-tRNA(Trp) + 14 Met-tRNA(Met) + 5 Cys-tRNA(Cys) + 10 His-tRNA(His) + 17 Tyr-tRNA(Tyr) + 34 Ala-tRNA(Ala) + 21 Asn-tRNA(Asn) + 24 Gln-tRNA(Gln) + 74 Gly-tRNA(Gly) + 24 Lys-tRNA(Lys) + 19 Phe-tRNA(Phe) + 25 Pro-tRNA(Pro) + 29 Ser-tRNA(Ser) + 28 Thr-tRNA(Thr) + 34 Asp-tRNA(Asp) + 49 s_0428 + 32 s_0748 -> 2182 H+ + 1091 ADP + 2182 phosphate + 1091 GDP + 30 tRNA(Val), cytoplasmic + 36 tRNA(Ile), cytoplasmic + 33 tRNA(Leu), cytoplasmic + 7 tRNA(Trp), cytoplasmic + 14 tRNA(Met), cytoplasmic + 5 tRNA(Cys), cytoplasmic + 10 tRNA(His), cytoplasmic + 17 tRNA(Tyr), cytoplasmic + 34 tRNA(Ala), cytoplasmic + 21 tRNA(Asn), cytoplasmic + 24 tRNA(Gln), cytoplasmic + 74 tRNA(Gly), cytoplasmic + 24 tRNA(Lys), cytoplasmic + 19 tRNA(Phe), cytoplasmic + 25 tRNA(Pro), cytoplasmic + 29 tRNA(Ser), cytoplasmic + 28 tRNA(Thr), cytoplasmic + 34 tRNA(Asp), cytoplasmic + 49 s_1583 + 32 s_1591 + KLMA 60235 peptide in the cytoplasm. r_KLMA_60235_peptide_translation, no gene assigned.
- 1965 ATP + 3930 H2O + 1965 GTP + 57 Val-tRNA(Val) + 44 Ile-tRNA(Ile) + 94 Leu-tRNA(Leu) + 4 Trp-tRNA(Trp) + 22 Met-tRNA(Met) + 3 Cys-tRNA(Cys) + 14 His-tRNA(His) + 22 Tyr-tRNA(Tyr) + 70 Ala-tRNA(Ala) + 47 Asn-tRNA(Asn) + 39 Gln-tRNA(Gln) + 54 Gly-tRNA(Gly) + 113 Lys-tRNA(Lys) + 41 Phe-tRNA(Phe) + 34 Pro-tRNA(Pro) + 78 Ser-tRNA(Ser) + 44 Thr-tRNA(Thr) + 64 Asp-tRNA(Asp) + 56 s_0428 + 82 s_0748 -> 3930 H+ + 1965 ADP + 3930 phosphate + 1965 GDP + 57 tRNA(Val), cytoplasmic + 44 tRNA(Ile), cytoplasmic + 94 tRNA(Leu), cytoplasmic + 4 tRNA(Trp), cytoplasmic + 22 tRNA(Met), cytoplasmic + 3 tRNA(Cys), cytoplasmic + 14 tRNA(His), cytoplasmic + 22 tRNA(Tyr), cytoplasmic + 70 tRNA(Ala), cytoplasmic + 47 tRNA(Asn), cytoplasmic + 39 tRNA(Gln), cytoplasmic + 54 tRNA(Gly), cytoplasmic + 113 tRNA(Lys), cytoplasmic + 41 tRNA(Phe), cytoplasmic + 34 tRNA(Pro), cytoplasmic + 78 tRNA(Ser), cytoplasmic + 44 tRNA(Thr), cytoplasmic + 64 tRNA(Asp), cytoplasmic + 56 s_1583 + 82 s_1591 + KLMA 60277 peptide in the cytoplasm. r_KLMA_60277_peptide_translation, no gene assigned.
- 237 ATP + 474 H2O + 237 GTP + 11 Val-tRNA(Val) + 14 Ile-tRNA(Ile) + 6 Leu-tRNA(Leu) + Trp-tRNA(Trp) + 3 Met-tRNA(Met) + 4 His-tRNA(His) + 2 Tyr-tRNA(Tyr) + 7 Ala-tRNA(Ala) + 5 Asn-tRNA(Asn) + 6 Gln-tRNA(Gln) + 4 Gly-tRNA(Gly) + 15 Lys-tRNA(Lys) + Phe-tRNA(Phe) + 5 Pro-tRNA(Pro) + 5 Ser-tRNA(Ser) + 10 Thr-tRNA(Thr) + 3 Asp-tRNA(Asp) + 6 s_0428 + 10 s_0748 -> 474 H+ + 237 ADP + 474 phosphate + 237 GDP + 11 tRNA(Val), cytoplasmic + 14 tRNA(Ile), cytoplasmic + 6 tRNA(Leu), cytoplasmic + tRNA(Trp), cytoplasmic + 3 tRNA(Met), cytoplasmic + 4 tRNA(His), cytoplasmic + 2 tRNA(Tyr), cytoplasmic + 7 tRNA(Ala), cytoplasmic + 5 tRNA(Asn), cytoplasmic + 6 tRNA(Gln), cytoplasmic + 4 tRNA(Gly), cytoplasmic + 15 tRNA(Lys), cytoplasmic + tRNA(Phe), cytoplasmic + 5 tRNA(Pro), cytoplasmic + 5 tRNA(Ser), cytoplasmic + 10 tRNA(Thr), cytoplasmic + 3 tRNA(Asp), cytoplasmic + 6 s_1583 + 10 s_1591 + KLMA 60313 peptide in the cytoplasm. r_KLMA_60313_peptide_translation, no gene assigned.
- 1367 ATP + 2734 H2O + 1367 GTP + 42 Val-tRNA(Val) + 31 Ile-tRNA(Ile) + 48 Leu-tRNA(Leu) + 3 Trp-tRNA(Trp) + 13 Met-tRNA(Met) + 5 Cys-tRNA(Cys) + 8 His-tRNA(His) + 11 Tyr-tRNA(Tyr) + 52 Ala-tRNA(Ala) + 27 Asn-tRNA(Asn) + 20 Gln-tRNA(Gln) + 36 Gly-tRNA(Gly) + 77 Lys-tRNA(Lys) + 27 Phe-tRNA(Phe) + 21 Pro-tRNA(Pro) + 50 Ser-tRNA(Ser) + 29 Thr-tRNA(Thr) + 41 Asp-tRNA(Asp) + 52 s_0428 + 90 s_0748 -> 2734 H+ + 1367 ADP + 2734 phosphate + 1367 GDP + 42 tRNA(Val), cytoplasmic + 31 tRNA(Ile), cytoplasmic + 48 tRNA(Leu), cytoplasmic + 3 tRNA(Trp), cytoplasmic + 13 tRNA(Met), cytoplasmic + 5 tRNA(Cys), cytoplasmic + 8 tRNA(His), cytoplasmic + 11 tRNA(Tyr), cytoplasmic + 52 tRNA(Ala), cytoplasmic + 27 tRNA(Asn), cytoplasmic + 20 tRNA(Gln), cytoplasmic + 36 tRNA(Gly), cytoplasmic + 77 tRNA(Lys), cytoplasmic + 27 tRNA(Phe), cytoplasmic + 21 tRNA(Pro), cytoplasmic + 50 tRNA(Ser), cytoplasmic + 29 tRNA(Thr), cytoplasmic + 41 tRNA(Asp), cytoplasmic + 52 s_1583 + 90 s_1591 + KLMA 60396 peptide in the cytoplasm. r_KLMA_60396_peptide_translation, no gene assigned.
- 533 ATP + 1066 H2O + 533 GTP + 16 Val-tRNA(Val) + 19 Ile-tRNA(Ile) + 27 Leu-tRNA(Leu) + 3 Trp-tRNA(Trp) + 7 Met-tRNA(Met) + 5 His-tRNA(His) + 15 Tyr-tRNA(Tyr) + 20 Ala-tRNA(Ala) + 21 Asn-tRNA(Asn) + 8 Gln-tRNA(Gln) + 18 Gly-tRNA(Gly) + 17 Lys-tRNA(Lys) + 7 Phe-tRNA(Phe) + 10 Pro-tRNA(Pro) + 18 Ser-tRNA(Ser) + 12 Thr-tRNA(Thr) + 18 Asp-tRNA(Asp) + 10 s_0428 + 15 s_0748 -> 1066 H+ + 533 ADP + 1066 phosphate + 533 GDP + 16 tRNA(Val), cytoplasmic + 19 tRNA(Ile), cytoplasmic + 27 tRNA(Leu), cytoplasmic + 3 tRNA(Trp), cytoplasmic + 7 tRNA(Met), cytoplasmic + 5 tRNA(His), cytoplasmic + 15 tRNA(Tyr), cytoplasmic + 20 tRNA(Ala), cytoplasmic + 21 tRNA(Asn), cytoplasmic + 8 tRNA(Gln), cytoplasmic + 18 tRNA(Gly), cytoplasmic + 17 tRNA(Lys), cytoplasmic + 7 tRNA(Phe), cytoplasmic + 10 tRNA(Pro), cytoplasmic + 18 tRNA(Ser), cytoplasmic + 12 tRNA(Thr), cytoplasmic + 18 tRNA(Asp), cytoplasmic + 10 s_1583 + 15 s_1591 + KLMA 60407 peptide in the cytoplasm. r_KLMA_60407_peptide_translation, no gene assigned.
- 533 ATP + 1066 H2O + 533 GTP + 14 Val-tRNA(Val) + 15 Ile-tRNA(Ile) + 38 Leu-tRNA(Leu) + 2 Trp-tRNA(Trp) + 6 Met-tRNA(Met) + 2 Cys-tRNA(Cys) + 3 His-tRNA(His) + 14 Tyr-tRNA(Tyr) + 16 Ala-tRNA(Ala) + 12 Asn-tRNA(Asn) + 9 Gln-tRNA(Gln) + 9 Gly-tRNA(Gly) + 24 Lys-tRNA(Lys) + 15 Phe-tRNA(Phe) + 7 Pro-tRNA(Pro) + 24 Ser-tRNA(Ser) + 11 Thr-tRNA(Thr) + 14 Asp-tRNA(Asp) + 4 s_0428 + 27 s_0748 -> 1066 H+ + 533 ADP + 1066 phosphate + 533 GDP + 14 tRNA(Val), cytoplasmic + 15 tRNA(Ile), cytoplasmic + 38 tRNA(Leu), cytoplasmic + 2 tRNA(Trp), cytoplasmic + 6 tRNA(Met), cytoplasmic + 2 tRNA(Cys), cytoplasmic + 3 tRNA(His), cytoplasmic + 14 tRNA(Tyr), cytoplasmic + 16 tRNA(Ala), cytoplasmic + 12 tRNA(Asn), cytoplasmic + 9 tRNA(Gln), cytoplasmic + 9 tRNA(Gly), cytoplasmic + 24 tRNA(Lys), cytoplasmic + 15 tRNA(Phe), cytoplasmic + 7 tRNA(Pro), cytoplasmic + 24 tRNA(Ser), cytoplasmic + 11 tRNA(Thr), cytoplasmic + 14 tRNA(Asp), cytoplasmic + 4 s_1583 + 27 s_1591 + KLMA 60411 peptide in the cytoplasm. r_KLMA_60411_peptide_translation, no gene assigned.
- 1017 ATP + 2034 H2O + 1017 GTP + 32 Val-tRNA(Val) + 28 Ile-tRNA(Ile) + 68 Leu-tRNA(Leu) + 2 Trp-tRNA(Trp) + 12 Met-tRNA(Met) + 4 Cys-tRNA(Cys) + 16 His-tRNA(His) + 26 Tyr-tRNA(Tyr) + 23 Ala-tRNA(Ala) + 25 Asn-tRNA(Asn) + 23 Gln-tRNA(Gln) + 12 Gly-tRNA(Gly) + 39 Lys-tRNA(Lys) + 17 Phe-tRNA(Phe) + 15 Pro-tRNA(Pro) + 45 Ser-tRNA(Ser) + 28 Thr-tRNA(Thr) + 41 Asp-tRNA(Asp) + 21 s_0428 + 31 s_0748 -> 2034 H+ + 1017 ADP + 2034 phosphate + 1017 GDP + 32 tRNA(Val), cytoplasmic + 28 tRNA(Ile), cytoplasmic + 68 tRNA(Leu), cytoplasmic + 2 tRNA(Trp), cytoplasmic + 12 tRNA(Met), cytoplasmic + 4 tRNA(Cys), cytoplasmic + 16 tRNA(His), cytoplasmic + 26 tRNA(Tyr), cytoplasmic + 23 tRNA(Ala), cytoplasmic + 25 tRNA(Asn), cytoplasmic + 23 tRNA(Gln), cytoplasmic + 12 tRNA(Gly), cytoplasmic + 39 tRNA(Lys), cytoplasmic + 17 tRNA(Phe), cytoplasmic + 15 tRNA(Pro), cytoplasmic + 45 tRNA(Ser), cytoplasmic + 28 tRNA(Thr), cytoplasmic + 41 tRNA(Asp), cytoplasmic + 21 s_1583 + 31 s_1591 + KLMA 60430 peptide in the cytoplasm. r_KLMA_60430_peptide_translation, no gene assigned.
- 457 ATP + 914 H2O + 457 GTP + 21 Val-tRNA(Val) + 20 Ile-tRNA(Ile) + 14 Leu-tRNA(Leu) + Trp-tRNA(Trp) + 5 Met-tRNA(Met) + Cys-tRNA(Cys) + 3 His-tRNA(His) + 4 Tyr-tRNA(Tyr) + 25 Ala-tRNA(Ala) + 13 Asn-tRNA(Asn) + 11 Gln-tRNA(Gln) + 10 Gly-tRNA(Gly) + 16 Lys-tRNA(Lys) + 6 Phe-tRNA(Phe) + 8 Pro-tRNA(Pro) + 10 Ser-tRNA(Ser) + 13 Thr-tRNA(Thr) + 10 Asp-tRNA(Asp) + 16 s_0428 + 21 s_0748 -> 914 H+ + 457 ADP + 914 phosphate + 457 GDP + 21 tRNA(Val), cytoplasmic + 20 tRNA(Ile), cytoplasmic + 14 tRNA(Leu), cytoplasmic + tRNA(Trp), cytoplasmic + 5 tRNA(Met), cytoplasmic + tRNA(Cys), cytoplasmic + 3 tRNA(His), cytoplasmic + 4 tRNA(Tyr), cytoplasmic + 25 tRNA(Ala), cytoplasmic + 13 tRNA(Asn), cytoplasmic + 11 tRNA(Gln), cytoplasmic + 10 tRNA(Gly), cytoplasmic + 16 tRNA(Lys), cytoplasmic + 6 tRNA(Phe), cytoplasmic + 8 tRNA(Pro), cytoplasmic + 10 tRNA(Ser), cytoplasmic + 13 tRNA(Thr), cytoplasmic + 10 tRNA(Asp), cytoplasmic + 16 s_1583 + 21 s_1591 + KLMA 60438 peptide in the cytoplasm. r_KLMA_60438_peptide_translation, no gene assigned.
- 211 ATP + 422 H2O + 211 GTP + 6 Val-tRNA(Val) + 3 Ile-tRNA(Ile) + 9 Leu-tRNA(Leu) + Trp-tRNA(Trp) + 3 Met-tRNA(Met) + His-tRNA(His) + Tyr-tRNA(Tyr) + 27 Ala-tRNA(Ala) + 2 Asn-tRNA(Asn) + 9 Gly-tRNA(Gly) + 5 Lys-tRNA(Lys) + 4 Phe-tRNA(Phe) + 2 Pro-tRNA(Pro) + 8 Ser-tRNA(Ser) + 3 Thr-tRNA(Thr) + 10 Asp-tRNA(Asp) + 11 s_0748 -> 422 H+ + 211 ADP + 422 phosphate + 211 GDP + 6 tRNA(Val), cytoplasmic + 3 tRNA(Ile), cytoplasmic + 9 tRNA(Leu), cytoplasmic + tRNA(Trp), cytoplasmic + 3 tRNA(Met), cytoplasmic + tRNA(His), cytoplasmic + tRNA(Tyr), cytoplasmic + 27 tRNA(Ala), cytoplasmic + 2 tRNA(Asn), cytoplasmic + 9 tRNA(Gly), cytoplasmic + 5 tRNA(Lys), cytoplasmic + 4 tRNA(Phe), cytoplasmic + 2 tRNA(Pro), cytoplasmic + 8 tRNA(Ser), cytoplasmic + 3 tRNA(Thr), cytoplasmic + 10 tRNA(Asp), cytoplasmic + 11 s_1591 + KLMA 60491 peptide in the cytoplasm. r_KLMA_60491_peptide_translation, no gene assigned.
- 243 ATP + 486 H2O + 243 GTP + 7 Val-tRNA(Val) + 6 Ile-tRNA(Ile) + 13 Leu-tRNA(Leu) + 2 Met-tRNA(Met) + 4 Tyr-tRNA(Tyr) + 12 Ala-tRNA(Ala) + 4 Asn-tRNA(Asn) + 11 Gln-tRNA(Gln) + 2 Gly-tRNA(Gly) + 21 Lys-tRNA(Lys) + 2 Phe-tRNA(Phe) + 4 Pro-tRNA(Pro) + 5 Ser-tRNA(Ser) + 6 Thr-tRNA(Thr) + Asp-tRNA(Asp) + 12 s_0428 + 9 s_0748 -> 486 H+ + 243 ADP + 486 phosphate + 243 GDP + 7 tRNA(Val), cytoplasmic + 6 tRNA(Ile), cytoplasmic + 13 tRNA(Leu), cytoplasmic + 2 tRNA(Met), cytoplasmic + 4 tRNA(Tyr), cytoplasmic + 12 tRNA(Ala), cytoplasmic + 4 tRNA(Asn), cytoplasmic + 11 tRNA(Gln), cytoplasmic + 2 tRNA(Gly), cytoplasmic + 21 tRNA(Lys), cytoplasmic + 2 tRNA(Phe), cytoplasmic + 4 tRNA(Pro), cytoplasmic + 5 tRNA(Ser), cytoplasmic + 6 tRNA(Thr), cytoplasmic + tRNA(Asp), cytoplasmic + 12 s_1583 + 9 s_1591 + KLMA 60504 peptide in the cytoplasm. r_KLMA_60504_peptide_translation, no gene assigned.
- 401 ATP + 802 H2O + 401 GTP + 21 Val-tRNA(Val) + 5 Ile-tRNA(Ile) + 19 Leu-tRNA(Leu) + Trp-tRNA(Trp) + 3 Met-tRNA(Met) + 5 His-tRNA(His) + 10 Tyr-tRNA(Tyr) + 22 Ala-tRNA(Ala) + 5 Asn-tRNA(Asn) + 2 Gln-tRNA(Gln) + 14 Gly-tRNA(Gly) + 28 Lys-tRNA(Lys) + 8 Phe-tRNA(Phe) + 8 Pro-tRNA(Pro) + 12 Ser-tRNA(Ser) + 6 Thr-tRNA(Thr) + 4 Asp-tRNA(Asp) + 16 s_0428 + 11 s_0748 -> 802 H+ + 401 ADP + 802 phosphate + 401 GDP + 21 tRNA(Val), cytoplasmic + 5 tRNA(Ile), cytoplasmic + 19 tRNA(Leu), cytoplasmic + tRNA(Trp), cytoplasmic + 3 tRNA(Met), cytoplasmic + 5 tRNA(His), cytoplasmic + 10 tRNA(Tyr), cytoplasmic + 22 tRNA(Ala), cytoplasmic + 5 tRNA(Asn), cytoplasmic + 2 tRNA(Gln), cytoplasmic + 14 tRNA(Gly), cytoplasmic + 28 tRNA(Lys), cytoplasmic + 8 tRNA(Phe), cytoplasmic + 8 tRNA(Pro), cytoplasmic + 12 tRNA(Ser), cytoplasmic + 6 tRNA(Thr), cytoplasmic + 4 tRNA(Asp), cytoplasmic + 16 s_1583 + 11 s_1591 + KLMA 60532 peptide in the cytoplasm. r_KLMA_60532_peptide_translation, no gene assigned.
- 385 ATP + 770 H2O + 385 GTP + 27 Val-tRNA(Val) + 18 Ile-tRNA(Ile) + 10 Leu-tRNA(Leu) + 2 Met-tRNA(Met) + Cys-tRNA(Cys) + 4 His-tRNA(His) + 6 Tyr-tRNA(Tyr) + 6 Ala-tRNA(Ala) + 12 Asn-tRNA(Asn) + 8 Gln-tRNA(Gln) + 12 Gly-tRNA(Gly) + 20 Lys-tRNA(Lys) + 6 Phe-tRNA(Phe) + 4 Pro-tRNA(Pro) + 9 Ser-tRNA(Ser) + 13 Thr-tRNA(Thr) + 10 Asp-tRNA(Asp) + 12 s_0428 + 12 s_0748 -> 770 H+ + 385 ADP + 770 phosphate + 385 GDP + 27 tRNA(Val), cytoplasmic + 18 tRNA(Ile), cytoplasmic + 10 tRNA(Leu), cytoplasmic + 2 tRNA(Met), cytoplasmic + tRNA(Cys), cytoplasmic + 4 tRNA(His), cytoplasmic + 6 tRNA(Tyr), cytoplasmic + 6 tRNA(Ala), cytoplasmic + 12 tRNA(Asn), cytoplasmic + 8 tRNA(Gln), cytoplasmic + 12 tRNA(Gly), cytoplasmic + 20 tRNA(Lys), cytoplasmic + 6 tRNA(Phe), cytoplasmic + 4 tRNA(Pro), cytoplasmic + 9 tRNA(Ser), cytoplasmic + 13 tRNA(Thr), cytoplasmic + 10 tRNA(Asp), cytoplasmic + 12 s_1583 + 12 s_1591 + KLMA 60540 peptide in the cytoplasm. r_KLMA_60540_peptide_translation, no gene assigned.
- 443 ATP + 886 H2O + 443 GTP + 12 Val-tRNA(Val) + 13 Ile-tRNA(Ile) + 15 Leu-tRNA(Leu) + 2 Trp-tRNA(Trp) + 6 Met-tRNA(Met) + 3 Cys-tRNA(Cys) + 5 His-tRNA(His) + 9 Tyr-tRNA(Tyr) + 19 Ala-tRNA(Ala) + 9 Asn-tRNA(Asn) + 7 Gln-tRNA(Gln) + 13 Gly-tRNA(Gly) + 24 Lys-tRNA(Lys) + 10 Phe-tRNA(Phe) + 10 Pro-tRNA(Pro) + 11 Ser-tRNA(Ser) + 8 Thr-tRNA(Thr) + 10 Asp-tRNA(Asp) + 22 s_0428 + 13 s_0748 -> 886 H+ + 443 ADP + 886 phosphate + 443 GDP + 12 tRNA(Val), cytoplasmic + 13 tRNA(Ile), cytoplasmic + 15 tRNA(Leu), cytoplasmic + 2 tRNA(Trp), cytoplasmic + 6 tRNA(Met), cytoplasmic + 3 tRNA(Cys), cytoplasmic + 5 tRNA(His), cytoplasmic + 9 tRNA(Tyr), cytoplasmic + 19 tRNA(Ala), cytoplasmic + 9 tRNA(Asn), cytoplasmic + 7 tRNA(Gln), cytoplasmic + 13 tRNA(Gly), cytoplasmic + 24 tRNA(Lys), cytoplasmic + 10 tRNA(Phe), cytoplasmic + 10 tRNA(Pro), cytoplasmic + 11 tRNA(Ser), cytoplasmic + 8 tRNA(Thr), cytoplasmic + 10 tRNA(Asp), cytoplasmic + 22 s_1583 + 13 s_1591 + KLMA 70037 peptide in the cytoplasm. r_KLMA_70037_peptide_translation, no gene assigned.
- 337 ATP + 674 H2O + 337 GTP + 14 Val-tRNA(Val) + 5 Ile-tRNA(Ile) + 16 Leu-tRNA(Leu) + 3 Met-tRNA(Met) + 2 Cys-tRNA(Cys) + 5 His-tRNA(His) + 9 Tyr-tRNA(Tyr) + 12 Ala-tRNA(Ala) + 6 Asn-tRNA(Asn) + 13 Gln-tRNA(Gln) + 7 Gly-tRNA(Gly) + 18 Lys-tRNA(Lys) + 2 Phe-tRNA(Phe) + 5 Pro-tRNA(Pro) + 8 Ser-tRNA(Ser) + 12 Thr-tRNA(Thr) + 8 Asp-tRNA(Asp) + 8 s_0428 + 15 s_0748 -> 674 H+ + 337 ADP + 674 phosphate + 337 GDP + 14 tRNA(Val), cytoplasmic + 5 tRNA(Ile), cytoplasmic + 16 tRNA(Leu), cytoplasmic + 3 tRNA(Met), cytoplasmic + 2 tRNA(Cys), cytoplasmic + 5 tRNA(His), cytoplasmic + 9 tRNA(Tyr), cytoplasmic + 12 tRNA(Ala), cytoplasmic + 6 tRNA(Asn), cytoplasmic + 13 tRNA(Gln), cytoplasmic + 7 tRNA(Gly), cytoplasmic + 18 tRNA(Lys), cytoplasmic + 2 tRNA(Phe), cytoplasmic + 5 tRNA(Pro), cytoplasmic + 8 tRNA(Ser), cytoplasmic + 12 tRNA(Thr), cytoplasmic + 8 tRNA(Asp), cytoplasmic + 8 s_1583 + 15 s_1591 + KLMA 70039 peptide in the cytoplasm. r_KLMA_70039_peptide_translation, no gene assigned.
- 291 ATP + 582 H2O + 291 GTP + 5 Val-tRNA(Val) + 6 Ile-tRNA(Ile) + 12 Leu-tRNA(Leu) + 3 Met-tRNA(Met) + 3 His-tRNA(His) + 4 Tyr-tRNA(Tyr) + 8 Ala-tRNA(Ala) + 4 Asn-tRNA(Asn) + 9 Gln-tRNA(Gln) + 5 Gly-tRNA(Gly) + 35 Lys-tRNA(Lys) + 2 Phe-tRNA(Phe) + 4 Pro-tRNA(Pro) + 2 Ser-tRNA(Ser) + 6 Thr-tRNA(Thr) + 6 Asp-tRNA(Asp) + 13 s_0428 + 18 s_0748 -> 582 H+ + 291 ADP + 582 phosphate + 291 GDP + 5 tRNA(Val), cytoplasmic + 6 tRNA(Ile), cytoplasmic + 12 tRNA(Leu), cytoplasmic + 3 tRNA(Met), cytoplasmic + 3 tRNA(His), cytoplasmic + 4 tRNA(Tyr), cytoplasmic + 8 tRNA(Ala), cytoplasmic + 4 tRNA(Asn), cytoplasmic + 9 tRNA(Gln), cytoplasmic + 5 tRNA(Gly), cytoplasmic + 35 tRNA(Lys), cytoplasmic + 2 tRNA(Phe), cytoplasmic + 4 tRNA(Pro), cytoplasmic + 2 tRNA(Ser), cytoplasmic + 6 tRNA(Thr), cytoplasmic + 6 tRNA(Asp), cytoplasmic + 13 s_1583 + 18 s_1591 + KLMA 70047 peptide in the cytoplasm. r_KLMA_70047_peptide_translation, no gene assigned.
- 151 ATP + 302 H2O + 151 GTP + 2 Val-tRNA(Val) + 7 Ile-tRNA(Ile) + 4 Leu-tRNA(Leu) + Trp-tRNA(Trp) + 4 Met-tRNA(Met) + Cys-tRNA(Cys) + 3 His-tRNA(His) + 4 Tyr-tRNA(Tyr) + 2 Ala-tRNA(Ala) + 4 Asn-tRNA(Asn) + 2 Gln-tRNA(Gln) + 7 Gly-tRNA(Gly) + 6 Lys-tRNA(Lys) + 5 Phe-tRNA(Phe) + Pro-tRNA(Pro) + 8 Ser-tRNA(Ser) + 3 Asp-tRNA(Asp) + 9 s_0428 + 2 s_0748 -> 302 H+ + 151 ADP + 302 phosphate + 151 GDP + 2 tRNA(Val), cytoplasmic + 7 tRNA(Ile), cytoplasmic + 4 tRNA(Leu), cytoplasmic + tRNA(Trp), cytoplasmic + 4 tRNA(Met), cytoplasmic + tRNA(Cys), cytoplasmic + 3 tRNA(His), cytoplasmic + 4 tRNA(Tyr), cytoplasmic + 2 tRNA(Ala), cytoplasmic + 4 tRNA(Asn), cytoplasmic + 2 tRNA(Gln), cytoplasmic + 7 tRNA(Gly), cytoplasmic + 6 tRNA(Lys), cytoplasmic + 5 tRNA(Phe), cytoplasmic + tRNA(Pro), cytoplasmic + 8 tRNA(Ser), cytoplasmic + 3 tRNA(Asp), cytoplasmic + 9 s_1583 + 2 s_1591 + KLMA 70068 peptide in the cytoplasm. r_KLMA_70068_peptide_translation, no gene assigned.
- 811 ATP + 1622 H2O + 811 GTP + 16 Val-tRNA(Val) + 20 Ile-tRNA(Ile) + 37 Leu-tRNA(Leu) + Trp-tRNA(Trp) + 12 Met-tRNA(Met) + 8 Cys-tRNA(Cys) + 15 His-tRNA(His) + 15 Tyr-tRNA(Tyr) + 21 Ala-tRNA(Ala) + 21 Asn-tRNA(Asn) + 18 Gln-tRNA(Gln) + 13 Gly-tRNA(Gly) + 25 Lys-tRNA(Lys) + 13 Phe-tRNA(Phe) + 13 Pro-tRNA(Pro) + 47 Ser-tRNA(Ser) + 17 Thr-tRNA(Thr) + 31 Asp-tRNA(Asp) + 31 s_0428 + 31 s_0748 -> 1622 H+ + 811 ADP + 1622 phosphate + 811 GDP + 16 tRNA(Val), cytoplasmic + 20 tRNA(Ile), cytoplasmic + 37 tRNA(Leu), cytoplasmic + tRNA(Trp), cytoplasmic + 12 tRNA(Met), cytoplasmic + 8 tRNA(Cys), cytoplasmic + 15 tRNA(His), cytoplasmic + 15 tRNA(Tyr), cytoplasmic + 21 tRNA(Ala), cytoplasmic + 21 tRNA(Asn), cytoplasmic + 18 tRNA(Gln), cytoplasmic + 13 tRNA(Gly), cytoplasmic + 25 tRNA(Lys), cytoplasmic + 13 tRNA(Phe), cytoplasmic + 13 tRNA(Pro), cytoplasmic + 47 tRNA(Ser), cytoplasmic + 17 tRNA(Thr), cytoplasmic + 31 tRNA(Asp), cytoplasmic + 31 s_1583 + 31 s_1591 + KLMA 70070 peptide in the cytoplasm. r_KLMA_70070_peptide_translation, no gene assigned.
- 483 ATP + 966 H2O + 483 GTP + 14 Val-tRNA(Val) + 15 Ile-tRNA(Ile) + 16 Leu-tRNA(Leu) + Trp-tRNA(Trp) + 4 Met-tRNA(Met) + 2 Cys-tRNA(Cys) + 7 His-tRNA(His) + 14 Tyr-tRNA(Tyr) + 19 Ala-tRNA(Ala) + 15 Asn-tRNA(Asn) + 7 Gln-tRNA(Gln) + 19 Gly-tRNA(Gly) + 17 Lys-tRNA(Lys) + 12 Phe-tRNA(Phe) + 7 Pro-tRNA(Pro) + 16 Ser-tRNA(Ser) + 11 Thr-tRNA(Thr) + 17 Asp-tRNA(Asp) + 12 s_0428 + 16 s_0748 -> 966 H+ + 483 ADP + 966 phosphate + 483 GDP + 14 tRNA(Val), cytoplasmic + 15 tRNA(Ile), cytoplasmic + 16 tRNA(Leu), cytoplasmic + tRNA(Trp), cytoplasmic + 4 tRNA(Met), cytoplasmic + 2 tRNA(Cys), cytoplasmic + 7 tRNA(His), cytoplasmic + 14 tRNA(Tyr), cytoplasmic + 19 tRNA(Ala), cytoplasmic + 15 tRNA(Asn), cytoplasmic + 7 tRNA(Gln), cytoplasmic + 19 tRNA(Gly), cytoplasmic + 17 tRNA(Lys), cytoplasmic + 12 tRNA(Phe), cytoplasmic + 7 tRNA(Pro), cytoplasmic + 16 tRNA(Ser), cytoplasmic + 11 tRNA(Thr), cytoplasmic + 17 tRNA(Asp), cytoplasmic + 12 s_1583 + 16 s_1591 + KLMA 70092 peptide in the cytoplasm. r_KLMA_70092_peptide_translation, no gene assigned.
- 263 ATP + 526 H2O + 263 GTP + 11 Val-tRNA(Val) + 8 Ile-tRNA(Ile) + 8 Leu-tRNA(Leu) + Trp-tRNA(Trp) + 4 Met-tRNA(Met) + 7 His-tRNA(His) + 2 Tyr-tRNA(Tyr) + 11 Ala-tRNA(Ala) + 8 Asn-tRNA(Asn) + Gln-tRNA(Gln) + 7 Gly-tRNA(Gly) + 19 Lys-tRNA(Lys) + 4 Phe-tRNA(Phe) + 4 Pro-tRNA(Pro) + 10 Ser-tRNA(Ser) + 6 Thr-tRNA(Thr) + 4 Asp-tRNA(Asp) + 11 s_0428 + 5 s_0748 -> 526 H+ + 263 ADP + 526 phosphate + 263 GDP + 11 tRNA(Val), cytoplasmic + 8 tRNA(Ile), cytoplasmic + 8 tRNA(Leu), cytoplasmic + tRNA(Trp), cytoplasmic + 4 tRNA(Met), cytoplasmic + 7 tRNA(His), cytoplasmic + 2 tRNA(Tyr), cytoplasmic + 11 tRNA(Ala), cytoplasmic + 8 tRNA(Asn), cytoplasmic + tRNA(Gln), cytoplasmic + 7 tRNA(Gly), cytoplasmic + 19 tRNA(Lys), cytoplasmic + 4 tRNA(Phe), cytoplasmic + 4 tRNA(Pro), cytoplasmic + 10 tRNA(Ser), cytoplasmic + 6 tRNA(Thr), cytoplasmic + 4 tRNA(Asp), cytoplasmic + 11 s_1583 + 5 s_1591 + KLMA 70149 peptide in the cytoplasm. r_KLMA_70149_peptide_translation, no gene assigned.
- 277 ATP + 554 H2O + 277 GTP + 13 Val-tRNA(Val) + 6 Ile-tRNA(Ile) + 9 Leu-tRNA(Leu) + 2 Trp-tRNA(Trp) + 8 Met-tRNA(Met) + 2 Cys-tRNA(Cys) + 3 Tyr-tRNA(Tyr) + 15 Ala-tRNA(Ala) + 8 Asn-tRNA(Asn) + 2 Gln-tRNA(Gln) + 17 Gly-tRNA(Gly) + 12 Lys-tRNA(Lys) + 2 Phe-tRNA(Phe) + 7 Pro-tRNA(Pro) + 10 Ser-tRNA(Ser) + 4 Thr-tRNA(Thr) + 5 Asp-tRNA(Asp) + 9 s_0428 + 4 s_0748 -> 554 H+ + 277 ADP + 554 phosphate + 277 GDP + 13 tRNA(Val), cytoplasmic + 6 tRNA(Ile), cytoplasmic + 9 tRNA(Leu), cytoplasmic + 2 tRNA(Trp), cytoplasmic + 8 tRNA(Met), cytoplasmic + 2 tRNA(Cys), cytoplasmic + 3 tRNA(Tyr), cytoplasmic + 15 tRNA(Ala), cytoplasmic + 8 tRNA(Asn), cytoplasmic + 2 tRNA(Gln), cytoplasmic + 17 tRNA(Gly), cytoplasmic + 12 tRNA(Lys), cytoplasmic + 2 tRNA(Phe), cytoplasmic + 7 tRNA(Pro), cytoplasmic + 10 tRNA(Ser), cytoplasmic + 4 tRNA(Thr), cytoplasmic + 5 tRNA(Asp), cytoplasmic + 9 s_1583 + 4 s_1591 + KLMA 70155 peptide in the cytoplasm. r_KLMA_70155_peptide_translation, no gene assigned.